Phenylalanine metabolism in Staphylococcus epidermidis NIHLM031
Subsystem of AGORA2 Staphylococcus epidermidis NIHLM031, a genome-scale metabolic model of Staphylococcus epidermidis NIHLM031, version 2.01. It holds 12 reactions and 14 genes.

- D-Erythrose 4-phosphate + H2O + Phosphoenolpyruvate → 2-Dehydro-3-deoxy-D-arabino-heptonate 7-phosphate + phosphate in the cytosol. 3-deoxy-D-arabino-heptulosonate 7-phosphate synthetase (EC 4.1.2.15), encoded by unknown genes and HMPREF9980_RS11610.
- 2-Dehydro-3-deoxy-D-arabino-heptonate 7-phosphate → 3-Dehydroquinate + phosphate in the cytosol. 3-dehydroquinate synthase (EC 4.2.3.4), encoded by WP_002496854.1 or HMPREF9980_RS08015.
- 3-Dehydroquinate → 3-Dehydroshikimate + H2O in the cytosol. 3-dehydroquinate dehydratase, irreversible (EC 4.2.1.10), encoded by HMPREF9980_RS06770.
- 3-Dehydroshikimate + H+ + NADPH ⇌ NADP+ + Shikimate in the cytosol. shikimate dehydrogenase (EC 1.1.1.25), encoded by HMPREF9980_RS06040 or WP_002457758.1.
- ATP + Shikimate → ADP + H+ + Shikimate 5-phosphate in the cytosol. shikimate kinase (EC 2.7.1.71), encoded by 979214.3.856_1.peg.
- Phosphoenolpyruvate + Shikimate 5-phosphate ⇌ 5-O-(1-Carboxyvinyl)-3-phosphoshikimate + phosphate in the cytosol. 3-phosphoshikimate 1-carboxyvinyltransferase (EC 2.5.1.19), encoded by 979214.3.786.peg.
- 5-O-(1-Carboxyvinyl)-3-phosphoshikimate → chorismate + phosphate in the cytosol. chorismate synthase (EC 4.2.3.5), encoded by 979214.3.788_9.peg.
- chorismate → Prephenate in the cytosol. chorismate mutase (EC 5.4.99.5), encoded by 979214.3.38_10.peg.
- L-Arogenate + Oxaloacetate ⇌ L-aspartate + Prephenate in the cytosol. L-arogenate:2-oxoglutarate aminotransferase (EC 2.6.1.57), encoded by 979214.3.1150_17.peg or 979214.3.2066_21.peg.
- H+ + Prephenate → CO2 + H2O + keto-phenylpyruvate in the cytosol. prephenate dehydratase (EC 4.2.1.51), encoded by 979214.3.2085_13.peg.
- 2-Oxoglutarate + D-Phenylalanine ⇌ D-Glutamate + keto-phenylpyruvate in the cytosol. D-Phenylalanine:2-oxoglutarate aminotransferase, encoded by WP_002500674.1.
- 2-Oxoglutarate + L-phenylalanine ⇌ L-glutamate + keto-phenylpyruvate in the cytosol. Phenylalanine Transaminase (EC 2.6.1.1, 2.6.1.42, 2.6.1.5, 2.6.1.57, 2.6.1.58, 2.6.1.9), encoded by 979214.3.1150_17.peg or 979214.3.2066_21.peg.

Genes: 979214.3.38_10.peg, 979214.3.788_9.peg, HMPREF9980_RS11610, WP_002496854.1, HMPREF9980_RS08015, HMPREF9980_RS06770, 979214.3.1150_17.peg, 979214.3.2066_21.peg, WP_002500674.1, 979214.3.2085_13.peg, 979214.3.786.peg, HMPREF9980_RS06040, WP_002457758.1, 979214.3.856_1.peg